Phosphatidylcholine Biosynthesis PC(18:2(9Z,12Z)/20:2(11Z,14Z)) (SMP0070192, PW071208)

Organism: Mus musculus
Category: Metabolic
Propagated by homology from PW015332

Summary:
Phosphatidylcholines (PC) are a class of phospholipids that incorporate a phosphocholine headgroup into a diacylglycerol backbone. They are the most abundant phospholipid in eukaryotic cell membranes and has both structural and signalling roles. In eukaryotes, there exist two phosphatidylcholine biosynthesis pathways: the Kennedy pathway and the methylation pathway. The Kennedy pathway begins with the direct phosphorylation of free choline into phosphocholine followed by conversion into CDP-choline and subsequently phosphatidylcholine. It is the major synthesis route in animals. The methylation pathway involves the 3 successive methylations of phosphatidylethanolamine to form phosphatidylcholine. The first reaction of the Kennedy pathway involves the cytosol-localized enzyme choline/ethanolamine kinase catalyzing the conversion of choline into phosphocholine. Second, choline-phosphate cytidylyltransferase, localized to the endoplasmic reticulum membrane, catalyzes the conversion of phosphocholine to CDP-choline. Last, choline/ethanolaminephosphotransferase catalyzes phosphatidylcholine biosynthesis from CDP-choline. It requires either magnesium or manganese ions as cofactors. A parallel Kennedy pathway forms phosphatidylethanolamine from ethanolamine - the only difference being a different enzyme, ethanolamine-phosphate cytidylyltransferase, catalyzing the second step. Phosphatidylethanolamine is also synthesized from phosphatidylserine in the mitochondrial membrane by phosphatidylserine decarboxylase. Phosphatidylethanolamine funnels into the methylation pathway in which phosphatidylethanolamine N-methyltransferase (PEMT) then catalyzes three sequential N-methylation steps to convert phosphatidylethanolamine to phosphatidylcholine. PEMT uses S-adenosyl-L-methionine as a methyl donor.

Proteins:
Choline-phosphate cytidylyltransferase A (Pcyt1a, P49586); Ethanolamine-phosphate cytidylyltransferase (Pcyt2, Q922E4); Choline kinase alpha (Chka, O54804); Choline/ethanolaminephosphotransferase 1 (Cept1, Q8BGS7); Phosphatidylethanolamine N-methyltransferase (Pemt, Q61907); Phosphatidylserine decarboxylase proenzyme, mitochondrial (Pisd, Q8BSF4)

Metabolites:
Adenosine diphosphate; Adenosine triphosphate; CDP-Choline; CDP-Ethanolamine; Carbon dioxide; Choline; Cytidine monophosphate; Cytidine triphosphate; DG(18:2(9Z,12Z)/20:2(11Z,14Z)/0:0); Ethanolamine; Hydrogen Ion; O-Phosphoethanolamine; PC(18:2(9Z,12Z)/20:2(11Z,14Z)); PE(18:2(9Z,12Z)/20:2(11Z,14Z)); PE-NMe(18:2(9Z,12Z)/20:2(11Z,14Z)); PE-NMe2(18:2(9Z,12Z)/20:2(11Z,14Z)); PS(18:2(9Z,12Z)/20:2(11Z,14Z)); Phosphorylcholine; Pyrophosphate; S-Adenosylhomocysteine; S-Adenosylmethionine

Reactions and transport:
1. PS(18:2(9Z,12Z)/20:2(11Z,14Z)) => PE(18:2(9Z,12Z)/20:2(11Z,14Z)) + Carbon dioxide; catalysed by Phosphatidylserine decarboxylase proenzyme, mitochondrial (Pisd)
2. Transport: PE(18:2(9Z,12Z)/20:2(11Z,14Z)) [Mitochondrial Inner Membrane] => PE(18:2(9Z,12Z)/20:2(11Z,14Z)) [Mitochondrial membrane]
3. Transport: PE(18:2(9Z,12Z)/20:2(11Z,14Z)) [Endoplasmic Reticulum Membrane] => PE(18:2(9Z,12Z)/20:2(11Z,14Z)) [Mitochondrial membrane]
4. PE(18:2(9Z,12Z)/20:2(11Z,14Z)) + S-Adenosylmethionine => S-Adenosylhomocysteine + PE-NMe(18:2(9Z,12Z)/20:2(11Z,14Z)); catalysed by Phosphatidylethanolamine N-methyltransferase (Pemt)
5. PE-NMe(18:2(9Z,12Z)/20:2(11Z,14Z)) + S-Adenosylmethionine => PE-NMe2(18:2(9Z,12Z)/20:2(11Z,14Z)) + S-Adenosylhomocysteine; catalysed by Phosphatidylethanolamine N-methyltransferase (Pemt); EC 2.1.1.71
6. PE-NMe2(18:2(9Z,12Z)/20:2(11Z,14Z)) + S-Adenosylmethionine => S-Adenosylhomocysteine + PC(18:2(9Z,12Z)/20:2(11Z,14Z)); catalysed by Phosphatidylethanolamine N-methyltransferase (Pemt); EC 2.1.1.71
7. Transport: PC(18:2(9Z,12Z)/20:2(11Z,14Z)) [Endoplasmic Reticulum Membrane] => PC(18:2(9Z,12Z)/20:2(11Z,14Z)) [Mitochondrial membrane]
8. Ethanolamine + Adenosine triphosphate => Adenosine diphosphate + Hydrogen Ion + O-Phosphoethanolamine; catalysed by Choline kinase alpha (Chka); EC 2.7.1.82
9. Cytidine triphosphate + O-Phosphoethanolamine => CDP-Ethanolamine + Pyrophosphate; catalysed by Ethanolamine-phosphate cytidylyltransferase (Pcyt2); EC 2.7.7.14
10. CDP-Ethanolamine + DG(18:2(9Z,12Z)/20:2(11Z,14Z)/0:0) => Cytidine monophosphate + PE(18:2(9Z,12Z)/20:2(11Z,14Z)); catalysed by Choline/ethanolaminephosphotransferase 1 (Cept1)
11. Choline + Adenosine triphosphate => Adenosine diphosphate + Phosphorylcholine; catalysed by Choline kinase alpha (Chka)
12. Cytidine triphosphate + Phosphorylcholine => CDP-Choline + Pyrophosphate; catalysed by Choline-phosphate cytidylyltransferase A (Pcyt1a); EC 2.7.7.15
13. CDP-Choline + DG(18:2(9Z,12Z)/20:2(11Z,14Z)/0:0) => Cytidine monophosphate + Hydrogen Ion + PC(18:2(9Z,12Z)/20:2(11Z,14Z)); catalysed by Choline/ethanolaminephosphotransferase 1 (Cept1)